Fatty Acid Metabolism in an organism or community that the file does not name
Subsystem of D2R04 (sirno/niche_expansion_data), a genome-scale metabolic model of an organism or community that the file does not name. It holds 15 reactions and 3 genes.
The model file names no subsystems; reactions are grouped by the subsystem or pathway that their identifiers have in BiGG, VMH, KEGG or MetaCyc, so a group may be only a fragment of its pathway.

- H+ + NADPH + O2 + Stearoyl-CoA (n-C18:0CoA) → 2 H2O + NADP+ + Octadecenoyl-CoA (n-C18:1CoA) in the cytosol. Stearoyl CoA desaturase  n C180CoA   n C181CoA (EC 1.14.19.1), no gene assigned.
- ATP + 7 CoA + 6 FAD + 6 H2O + 6 NAD+ + Tetradecanoate (n-C14:0) → 7 Acetyl-CoA + AMP + 6 FADH2 + 6 H+ + 6 NADH + Diphosphate in the cytosol. Fatty acid oxidation (tetradecanoate), encoded by SEED_fig_6666666_289149_peg_1238 and SEED_fig_6666666_289149_peg_1239.
- Acetyl-CoA + 8 H+ + 3 Malonyl-CoA + 6 NADPH → 3 CO2 + 4 CoA + 2 H2O + 6 NADP+ + Octanoate (n-C8:0) in the cytosol. Fatty acid synthase  n C80   lumped reaction (EC 2.3.1.85), encoded by SEED_fig_6666666_289149_peg_1626.
- 3 H+ + Malonyl-CoA + 2 NADPH + Octanoate (n-C8:0) → CO2 + CoA + Decanoate (n-C10:0) + H2O + 2 NADP+ in the cytosol. Fatty acid synthase  n C100 (EC 2.3.1.85), encoded by SEED_fig_6666666_289149_peg_1626.
- Decanoate (n-C10:0) + 3 H+ + Malonyl-CoA + 2 NADPH → CO2 + CoA + Dodecanoate (n-C12:0) + H2O + 2 NADP+ in the cytosol. Fatty acid synthase  n C120 (EC 2.3.1.85), encoded by SEED_fig_6666666_289149_peg_1626.
- Dodecanoate (n-C12:0) + 3 H+ + Malonyl-CoA + 2 NADPH → CO2 + CoA + H2O + 2 NADP+ + Tetradecanoate (n-C14:0) in the cytosol. Fatty acid synthase  n C140 (EC 2.3.1.85), encoded by SEED_fig_6666666_289149_peg_1626.
- 3 H+ + Malonyl-CoA + 2 NADPH + Tetradecanoate (n-C14:0) → CO2 + CoA + H2O + Hexadecanoate (n-C16:0) + 2 NADP+ in the cytosol. Fatty acid synthase  n C160 (EC 2.3.1.85), encoded by SEED_fig_6666666_289149_peg_1626.
- ATP + 8 CoA + 7 FAD + 7 H2O + Hexadecanoate (n-C16:0) + 7 NAD+ → 8 Acetyl-CoA + AMP + 7 FADH2 + 7 H+ + 7 NADH + Diphosphate in the cytosol. Fatty acid oxidation (n-C16:0), encoded by SEED_fig_6666666_289149_peg_1238 and SEED_fig_6666666_289149_peg_1239.
- 3 H+ + Hexadecanoate (n-C16:0) + Malonyl-CoA + 2 NADPH → CO2 + CoA + H2O + 2 NADP+ + Octadecanoate (n-C18:0) in the cytosol. Fatty acid synthase  n C180 (EC 2.3.1.85), encoded by SEED_fig_6666666_289149_peg_1626.
- ATP + 9 CoA + 8 FAD + 8 H2O + 8 NAD+ + Octadecanoate (n-C18:0) → 9 Acetyl-CoA + AMP + 8 FADH2 + 8 H+ + 8 NADH + Diphosphate in the cytosol. Fatty acid oxidation (octadecanoate), encoded by SEED_fig_6666666_289149_peg_1238 and SEED_fig_6666666_289149_peg_1239.
- 3 H+ + Malonyl-CoA + 2 NADPH + Octadecanoate (n-C18:0) → CO2 + CoA + H2O + 2 NADP+ + Arachidic acid in the cytosol. FAS200, encoded by SEED_fig_6666666_289149_peg_1626.
- 4 H+ + Hexadecanoate (n-C16:0) + Malonyl-CoA + 3 NADPH + O2 → CO2 + CoA + 3 H2O + 3 NADP+ + Octadecenoate (n-C18:1) in the cytosol. Fatty acid synthase  n C181, encoded by SEED_fig_6666666_289149_peg_1626.
- ATP + 9 CoA + 7 FAD + 8 H2O + 8 NAD+ + Octadecenoate (n-C18:1) → 9 Acetyl-CoA + AMP + 7 FADH2 + 8 H+ + 8 NADH + Diphosphate in the cytosol. FAO10, encoded by SEED_fig_6666666_289149_peg_1238 and SEED_fig_6666666_289149_peg_1239.
- 4 H+ + Malonyl-CoA + 3 NADPH + O2 + Tetradecanoate (n-C14:0) → CO2 + CoA + 3 H2O + Hexadecenoate (n-C16:1) + 3 NADP+ in the cytosol. Fatty acid synthase  n C161, encoded by SEED_fig_6666666_289149_peg_1626.
- ATP + 8 CoA + 6 FAD + 7 H2O + Hexadecenoate (n-C16:1) + 7 NAD+ → 8 Acetyl-CoA + AMP + 6 FADH2 + 7 H+ + 7 NADH + Diphosphate in the cytosol. FAO11, encoded by SEED_fig_6666666_289149_peg_1238 and SEED_fig_6666666_289149_peg_1239.